# Metabolic pathways - Kutzneria sp. CA-103260 (part 1 of 12)
KEGG pathway kut01100
Organism: Kutzneria sp. CA-103260 (Prokaryotes > Bacteria > Actinomycetota > Kutzneria)
Genes are placed on KEGG's reference pathway by orthology. The organism may not use every step.
Class: Pathway map

Fatty acid biosynthesis, elongation (module M00083, complete in this genome):
1) Acetyl-[acyl-carrier protein] + Malonyl-[acyl-carrier protein] <=> Acetoacetyl-[acp]. Acetyl-[acyl-carrier protein] + Malonyl-[acyl-carrier protein] <=> Acetoacetyl-[acp] + CO2 + Acyl-carrier protein (R04355, EC 2.3.1.179). Catalysed by 3-oxoacyl-[acyl-carrier-protein] synthase II: JJ691_02010, JJ691_08010, JJ691_34910, fabF_2 (JJ691_50960), fabF_3 (JJ691_52540), fabF_4 (JJ691_56120).
2) Acetoacetyl-[acp] <=> (3R)-3-Hydroxybutanoyl-[acyl-carrier protein]. (3R)-3-Hydroxybutanoyl-[acyl-carrier protein] + NADP+ <=> Acetoacetyl-[acp] + NADPH + H+ (R04533, EC 1.1.1.100). Catalysed by 3-oxoacyl-[acyl-carrier protein] reductase: JJ691_01970, JJ691_04390, JJ691_08050, JJ691_13320, fabG_3 (JJ691_15630), fabG_4 (JJ691_20660), fabG_5 (JJ691_22070), fabG_7 (JJ691_23780), JJ691_23800, JJ691_26040, JJ691_28660, fabG_10 (JJ691_29370), JJ691_34870, fabG_14 (JJ691_41820), fabG_15 (JJ691_43510), JJ691_51190, JJ691_51790, fabG_17 (JJ691_79150), JJ691_96640, JJ691_98470.
3) (3R)-3-Hydroxybutanoyl-[acyl-carrier protein] <=> But-2-enoyl-[acyl-carrier protein]. (3R)-3-Hydroxybutanoyl-[acyl-carrier protein] <=> But-2-enoyl-[acyl-carrier protein] + H2O (R04428, EC 4.2.1.59). Catalysed by 3-hydroxyacyl-[acyl-carrier-protein] dehydratase: JJ691_01980, JJ691_01990, JJ691_34880, JJ691_34890.
4) But-2-enoyl-[acyl-carrier protein] <=> Butyryl-[acp]. Butyryl-[acp] + NADP+ <=> But-2-enoyl-[acyl-carrier protein] + NADPH + H+ (R04430, EC 1.3.1.104). Catalysed by enoyl-[acyl-carrier protein] reductase III: JJ691_15740, JJ691_19750.
5) Butyryl-[acp] + Malonyl-[acyl-carrier protein] <=> 3-Oxohexanoyl-[acp]. Butyryl-[acp] + Malonyl-[acyl-carrier protein] <=> 3-Oxohexanoyl-[acp] + CO2 + Acyl-carrier protein (R04952, EC 2.3.1.179). Catalysed by 3-oxoacyl-[acyl-carrier-protein] synthase II: JJ691_02010, JJ691_08010, JJ691_34910, fabF_2, fabF_3, fabF_4.
6) 3-Oxohexanoyl-[acp] <=> (3R)-3-Hydroxyhexanoyl-[acyl-carrier protein]. (3R)-3-Hydroxyhexanoyl-[acyl-carrier protein] + NADP+ <=> 3-Oxohexanoyl-[acp] + NADPH + H+ (R04953, EC 1.1.1.100). Catalysed by 3-oxoacyl-[acyl-carrier protein] reductase: JJ691_01970, JJ691_04390, JJ691_08050, JJ691_13320, fabG_3, fabG_4, fabG_5, fabG_7, JJ691_23800, JJ691_26040, JJ691_28660, fabG_10, JJ691_34870, fabG_14, fabG_15, JJ691_51190, JJ691_51790, fabG_17, JJ691_96640, JJ691_98470.
7) (3R)-3-Hydroxyhexanoyl-[acyl-carrier protein] <=> trans-Hex-2-enoyl-[acp]. (3R)-3-Hydroxyhexanoyl-[acyl-carrier protein] <=> trans-Hex-2-enoyl-[acp] + H2O (R04954, EC 4.2.1.59). Catalysed by 3-hydroxyacyl-[acyl-carrier-protein] dehydratase: JJ691_01980, JJ691_01990, JJ691_34880, JJ691_34890.
8) trans-Hex-2-enoyl-[acp] <=> Hexanoyl-[acp]. Hexanoyl-[acp] + NADP+ <=> trans-Hex-2-enoyl-[acp] + NADPH + H+ (R04956, EC 1.3.1.104). Catalysed by enoyl-[acyl-carrier protein] reductase III: JJ691_15740, JJ691_19750.
9) Hexanoyl-[acp] + Malonyl-[acyl-carrier protein] <=> 3-Oxooctanoyl-[acp]. Hexanoyl-[acp] + Malonyl-[acyl-carrier protein] <=> 3-Oxooctanoyl-[acp] + CO2 + Acyl-carrier protein (R04957, EC 2.3.1.179). Catalysed by 3-oxoacyl-[acyl-carrier-protein] synthase II: JJ691_02010, JJ691_08010, JJ691_34910, fabF_2, fabF_3, fabF_4.
10) 3-Oxooctanoyl-[acp] <=> (3R)-3-Hydroxyoctanoyl-[acyl-carrier protein]. (3R)-3-Hydroxyoctanoyl-[acyl-carrier protein] + NADP+ <=> 3-Oxooctanoyl-[acp] + NADPH + H+ (R04536, EC 1.1.1.100). Catalysed by 3-oxoacyl-[acyl-carrier protein] reductase: JJ691_01970, JJ691_04390, JJ691_08050, JJ691_13320, fabG_3, fabG_4, fabG_5, fabG_7, JJ691_23800, JJ691_26040, JJ691_28660, fabG_10, JJ691_34870, fabG_14, fabG_15, JJ691_51190, JJ691_51790, fabG_17, JJ691_96640, JJ691_98470.
11) (3R)-3-Hydroxyoctanoyl-[acyl-carrier protein] <=> trans-Oct-2-enoyl-[acp]. (3R)-3-Hydroxyoctanoyl-[acyl-carrier protein] <=> trans-Oct-2-enoyl-[acp] + H2O (R04537, EC 4.2.1.59). Catalysed by 3-hydroxyacyl-[acyl-carrier-protein] dehydratase: JJ691_01980, JJ691_01990, JJ691_34880, JJ691_34890.
12) trans-Oct-2-enoyl-[acp] <=> Octanoyl-[acp]. Octanoyl-[acp] + NADP+ <=> trans-Oct-2-enoyl-[acp] + NADPH + H+ (R04959, EC 1.3.1.104). Catalysed by enoyl-[acyl-carrier protein] reductase III: JJ691_15740, JJ691_19750.
13) Octanoyl-[acp] + Malonyl-[acyl-carrier protein] <=> 3-Oxodecanoyl-[acp]. Octanoyl-[acp] + Malonyl-[acyl-carrier protein] <=> 3-Oxodecanoyl-[acp] + CO2 + Acyl-carrier protein (R04960, EC 2.3.1.179). Catalysed by 3-oxoacyl-[acyl-carrier-protein] synthase II: JJ691_02010, JJ691_08010, JJ691_34910, fabF_2, fabF_3, fabF_4.
14) 3-Oxodecanoyl-[acp] <=> (3R)-3-Hydroxydecanoyl-[acyl-carrier protein]. (3R)-3-Hydroxydecanoyl-[acyl-carrier protein] + NADP+ <=> 3-Oxodecanoyl-[acp] + NADPH (R04534, EC 1.1.1.100). Catalysed by 3-oxoacyl-[acyl-carrier protein] reductase: JJ691_01970, JJ691_04390, JJ691_08050, JJ691_13320, fabG_3, fabG_4, fabG_5, fabG_7, JJ691_23800, JJ691_26040, JJ691_28660, fabG_10, JJ691_34870, fabG_14, fabG_15, JJ691_51190, JJ691_51790, fabG_17, JJ691_96640, JJ691_98470.
15) (3R)-3-Hydroxydecanoyl-[acyl-carrier protein] <=> trans-Dec-2-enoyl-[acp]. (3R)-3-Hydroxydecanoyl-[acyl-carrier protein] <=> trans-Dec-2-enoyl-[acp] + H2O (R04535, EC 4.2.1.59). Catalysed by 3-hydroxyacyl-[acyl-carrier-protein] dehydratase: JJ691_01980, JJ691_01990, JJ691_34880, JJ691_34890.
16) trans-Dec-2-enoyl-[acp] <=> Decanoyl-[acp]. Decanoyl-[acp] + NADP+ <=> trans-Dec-2-enoyl-[acp] + NADPH + H+ (R04962, EC 1.3.1.104). Catalysed by enoyl-[acyl-carrier protein] reductase III: JJ691_15740, JJ691_19750.
17) Decanoyl-[acp] + Malonyl-[acyl-carrier protein] <=> 3-Oxododecanoyl-[acp]. Decanoyl-[acp] + Malonyl-[acyl-carrier protein] <=> 3-Oxododecanoyl-[acp] + CO2 + Acyl-carrier protein (R04963, EC 2.3.1.179). Catalysed by 3-oxoacyl-[acyl-carrier-protein] synthase II: JJ691_02010, JJ691_08010, JJ691_34910, fabF_2, fabF_3, fabF_4.
18) 3-Oxododecanoyl-[acp] <=> (3R)-3-Hydroxydodecanoyl-[acyl-carrier protein]. (3R)-3-Hydroxydodecanoyl-[acyl-carrier protein] + NADP+ <=> 3-Oxododecanoyl-[acp] + NADPH + H+ (R04964, EC 1.1.1.100). Catalysed by 3-oxoacyl-[acyl-carrier protein] reductase: JJ691_01970, JJ691_04390, JJ691_08050, JJ691_13320, fabG_3, fabG_4, fabG_5, fabG_7, JJ691_23800, JJ691_26040, JJ691_28660, fabG_10, JJ691_34870, fabG_14, fabG_15, JJ691_51190, JJ691_51790, fabG_17, JJ691_96640, JJ691_98470.
19) (3R)-3-Hydroxydodecanoyl-[acyl-carrier protein] <=> trans-Dodec-2-enoyl-[acp]. (3R)-3-Hydroxydodecanoyl-[acyl-carrier protein] <=> trans-Dodec-2-enoyl-[acp] + H2O (R04965, EC 4.2.1.59). Catalysed by 3-hydroxyacyl-[acyl-carrier-protein] dehydratase: JJ691_01980, JJ691_01990, JJ691_34880, JJ691_34890.
20) trans-Dodec-2-enoyl-[acp] <=> Dodecanoyl-[acyl-carrier protein]. Dodecanoyl-[acyl-carrier protein] + NADP+ <=> trans-Dodec-2-enoyl-[acp] + NADPH + H+ (R04725, EC 1.3.1.104). Catalysed by enoyl-[acyl-carrier protein] reductase III: JJ691_15740, JJ691_19750.
21) Dodecanoyl-[acyl-carrier protein] + Malonyl-[acyl-carrier protein] <=> 3-Oxotetradecanoyl-[acp]. Dodecanoyl-[acyl-carrier protein] + Malonyl-[acyl-carrier protein] <=> 3-Oxotetradecanoyl-[acp] + CO2 + Acyl-carrier protein (R04726, EC 2.3.1.179). Catalysed by 3-oxoacyl-[acyl-carrier-protein] synthase II: JJ691_02010, JJ691_08010, JJ691_34910, fabF_2, fabF_3, fabF_4.
22) 3-Oxotetradecanoyl-[acp] <=> (3R)-3-Hydroxytetradecanoyl-[acyl-carrier protein]. (3R)-3-Hydroxytetradecanoyl-[acyl-carrier protein] + NADP+ <=> 3-Oxotetradecanoyl-[acp] + NADPH + H+ (R04566, EC 1.1.1.100). Catalysed by 3-oxoacyl-[acyl-carrier protein] reductase: JJ691_01970, JJ691_04390, JJ691_08050, JJ691_13320, fabG_3, fabG_4, fabG_5, fabG_7, JJ691_23800, JJ691_26040, JJ691_28660, fabG_10, JJ691_34870, fabG_14, fabG_15, JJ691_51190, JJ691_51790, fabG_17, JJ691_96640, JJ691_98470.
23) (3R)-3-Hydroxytetradecanoyl-[acyl-carrier protein] <=> trans-Tetradec-2-enoyl-[acp]. (3R)-3-Hydroxytetradecanoyl-[acyl-carrier protein] <=> trans-Tetradec-2-enoyl-[acp] + H2O (R04568, EC 4.2.1.59). Catalysed by 3-hydroxyacyl-[acyl-carrier-protein] dehydratase: JJ691_01980, JJ691_01990, JJ691_34880, JJ691_34890.
24) trans-Tetradec-2-enoyl-[acp] <=> Tetradecanoyl-[acp]. Tetradecanoyl-[acp] + NADP+ <=> trans-Tetradec-2-enoyl-[acp] + NADPH + H+ (R04967, EC 1.3.1.104). Catalysed by enoyl-[acyl-carrier protein] reductase III: JJ691_15740, JJ691_19750.
25) Tetradecanoyl-[acp] + Malonyl-[acyl-carrier protein] <=> 3-Oxohexadecanoyl-[acp]. Tetradecanoyl-[acp] + Malonyl-[acyl-carrier protein] <=> 3-Oxohexadecanoyl-[acp] + CO2 + Acyl-carrier protein (R04968, EC 2.3.1.179). Catalysed by 3-oxoacyl-[acyl-carrier-protein] synthase II: JJ691_02010, JJ691_08010, JJ691_34910, fabF_2, fabF_3, fabF_4.
26) 3-Oxohexadecanoyl-[acp] <=> (3R)-3-Hydroxypalmitoyl-[acyl-carrier protein]. (3R)-3-Hydroxypalmitoyl-[acyl-carrier protein] + NADP+ <=> 3-Oxohexadecanoyl-[acp] + NADPH + H+ (R04543, EC 1.1.1.100). Catalysed by 3-oxoacyl-[acyl-carrier protein] reductase: JJ691_01970, JJ691_04390, JJ691_08050, JJ691_13320, fabG_3, fabG_4, fabG_5, fabG_7, JJ691_23800, JJ691_26040, JJ691_28660, fabG_10, JJ691_34870, fabG_14, fabG_15, JJ691_51190, JJ691_51790, fabG_17, JJ691_96640, JJ691_98470.
27) (3R)-3-Hydroxypalmitoyl-[acyl-carrier protein] <=> trans-Hexadec-2-enoyl-[acp]. (3R)-3-Hydroxypalmitoyl-[acyl-carrier protein] <=> trans-Hexadec-2-enoyl-[acp] + H2O (R04544, EC 4.2.1.59). Catalysed by 3-hydroxyacyl-[acyl-carrier-protein] dehydratase: JJ691_01980, JJ691_01990, JJ691_34880, JJ691_34890.
28) trans-Hexadec-2-enoyl-[acp] <=> Hexadecanoyl-[acp]. Hexadecanoyl-[acp] + NADP+ <=> trans-Hexadec-2-enoyl-[acp] + NADPH + H+ (R04970, EC 1.3.1.104). Catalysed by enoyl-[acyl-carrier protein] reductase III: JJ691_15740, JJ691_19750.

beta-Oxidation (module M00087, complete in this genome):
1) Palmitoyl-CoA <=> trans-Hexadec-2-enoyl-CoA. Palmitoyl-CoA + FAD <=> trans-Hexadec-2-enoyl-CoA + FADH2 (R01279, EC 1.3.3.6, 1.3.8.7, 1.3.8.8). Catalysed by acyl-CoA oxidase: JJ691_42330; acyl-CoA dehydrogenase: acd_1 (JJ691_25630), JJ691_26980, JJ691_35300, JJ691_36560, acd_2 (JJ691_45820), acd_4 (JJ691_98240); long-chain-acyl-CoA dehydrogenase: JJ691_20330, acd_3 (JJ691_96350).
2) trans-Hexadec-2-enoyl-CoA <=> (S)-3-Hydroxyhexadecanoyl-CoA. (S)-3-Hydroxyhexadecanoyl-CoA <=> trans-Hexadec-2-enoyl-CoA + H2O (R04738, EC 4.2.1.17). Catalysed by enoyl-CoA hydratase: JJ691_83360, paaG_12 (JJ691_91090); 3-hydroxyacyl-CoA dehydrogenase / enoyl-CoA hydratase / 3-hydroxybutyryl-CoA epimerase: JJ691_88820.
3) (S)-3-Hydroxyhexadecanoyl-CoA <=> 3-Oxopalmitoyl-CoA. (S)-3-Hydroxyhexadecanoyl-CoA + NAD+ <=> 3-Oxopalmitoyl-CoA + NADH + H+ (R04737, EC 1.1.1.35). Catalysed by 3-hydroxyacyl-CoA dehydrogenase / enoyl-CoA hydratase / 3-hydroxybutyryl-CoA epimerase: JJ691_88820.
4) 3-Oxopalmitoyl-CoA <=> Tetradecanoyl-CoA + Acetyl-CoA. Tetradecanoyl-CoA + Acetyl-CoA <=> CoA + 3-Oxopalmitoyl-CoA (R03991, EC 2.3.1.16). Catalysed by acetyl-CoA acyltransferase: atoB_1 (JJ691_29440), JJ691_41240, fadA_3 (JJ691_86160), fadA_5 (JJ691_98010).
5) Tetradecanoyl-CoA <=> trans-Tetradec-2-enoyl-CoA. Tetradecanoyl-CoA + FAD <=> trans-Tetradec-2-enoyl-CoA + FADH2 (R03990, EC 1.3.3.6, 1.3.8.7, 1.3.8.8). Catalysed by acyl-CoA oxidase: JJ691_42330; acyl-CoA dehydrogenase: acd_1, JJ691_26980, JJ691_35300, JJ691_36560, acd_2, acd_4; long-chain-acyl-CoA dehydrogenase: JJ691_20330, acd_3.
6) trans-Tetradec-2-enoyl-CoA <=> (S)-3-Hydroxytetradecanoyl-CoA. (S)-3-Hydroxytetradecanoyl-CoA <=> trans-Tetradec-2-enoyl-CoA + H2O (R04740, EC 4.2.1.17). Catalysed by enoyl-CoA hydratase: JJ691_83360, paaG_12; 3-hydroxyacyl-CoA dehydrogenase / enoyl-CoA hydratase / 3-hydroxybutyryl-CoA epimerase: JJ691_88820.
7) (S)-3-Hydroxytetradecanoyl-CoA <=> 3-Oxotetradecanoyl-CoA. (S)-3-Hydroxytetradecanoyl-CoA + NAD+ <=> 3-Oxotetradecanoyl-CoA + NADH (R04739, EC 1.1.1.35). Catalysed by 3-hydroxyacyl-CoA dehydrogenase / enoyl-CoA hydratase / 3-hydroxybutyryl-CoA epimerase: JJ691_88820.
8) 3-Oxotetradecanoyl-CoA <=> Lauroyl-CoA + Acetyl-CoA. Lauroyl-CoA + Acetyl-CoA <=> CoA + 3-Oxotetradecanoyl-CoA (R03858, EC 2.3.1.16). Catalysed by acetyl-CoA acyltransferase: atoB_1, JJ691_41240, fadA_3, fadA_5.
9) Lauroyl-CoA <=> 2-trans-Dodecenoyl-CoA. Lauroyl-CoA + FAD <=> 2-trans-Dodecenoyl-CoA + FADH2 (R03857, EC 1.3.3.6, 1.3.8.7, 1.3.8.8). Catalysed by acyl-CoA oxidase: JJ691_42330; acyl-CoA dehydrogenase: acd_1, JJ691_26980, JJ691_35300, JJ691_36560, acd_2, acd_4; long-chain-acyl-CoA dehydrogenase: JJ691_20330, acd_3.
10) 2-trans-Dodecenoyl-CoA <=> (S)-3-Hydroxydodecanoyl-CoA. (S)-3-Hydroxydodecanoyl-CoA <=> 2-trans-Dodecenoyl-CoA + H2O (R04170, EC 4.2.1.17). Catalysed by enoyl-CoA hydratase: JJ691_83360, paaG_12; 3-hydroxyacyl-CoA dehydrogenase / enoyl-CoA hydratase / 3-hydroxybutyryl-CoA epimerase: JJ691_88820.
11) (S)-3-Hydroxydodecanoyl-CoA <=> 3-Oxododecanoyl-CoA. (S)-3-Hydroxydodecanoyl-CoA + NAD+ <=> 3-Oxododecanoyl-CoA + NADH + H+ (R04741, EC 1.1.1.35). Catalysed by 3-hydroxyacyl-CoA dehydrogenase / enoyl-CoA hydratase / 3-hydroxybutyryl-CoA epimerase: JJ691_88820.
12) 3-Oxododecanoyl-CoA <=> Decanoyl-CoA + Acetyl-CoA. Decanoyl-CoA + Acetyl-CoA <=> CoA + 3-Oxododecanoyl-CoA (R04742, EC 2.3.1.16). Catalysed by acetyl-CoA acyltransferase: atoB_1, JJ691_41240, fadA_3, fadA_5.
13) Decanoyl-CoA <=> trans-Dec-2-enoyl-CoA. Decanoyl-CoA + FAD <=> trans-Dec-2-enoyl-CoA + FADH2 (R04754, EC 1.3.3.6, 1.3.8.7, 1.3.8.8). Catalysed by acyl-CoA oxidase: JJ691_42330; acyl-CoA dehydrogenase: acd_1, JJ691_26980, JJ691_35300, JJ691_36560, acd_2, acd_4; long-chain-acyl-CoA dehydrogenase: JJ691_20330, acd_3.
14) trans-Dec-2-enoyl-CoA <=> (S)-Hydroxydecanoyl-CoA. (S)-Hydroxydecanoyl-CoA <=> trans-Dec-2-enoyl-CoA + H2O (R04744, EC 4.2.1.17). Catalysed by enoyl-CoA hydratase: JJ691_83360, paaG_12; 3-hydroxyacyl-CoA dehydrogenase / enoyl-CoA hydratase / 3-hydroxybutyryl-CoA epimerase: JJ691_88820.
15) (S)-Hydroxydecanoyl-CoA <=> 3-Oxodecanoyl-CoA. Reaction R04743. No gene is listed for this step.
16) 3-Oxodecanoyl-CoA <=> Octanoyl-CoA + Acetyl-CoA. Octanoyl-CoA + Acetyl-CoA <=> CoA + 3-Oxodecanoyl-CoA (R03778, EC 2.3.1.16). Catalysed by acetyl-CoA acyltransferase: atoB_1, JJ691_41240, fadA_3, fadA_5.
17) Octanoyl-CoA <=> trans-Oct-2-enoyl-CoA. Octanoyl-CoA + FAD <=> trans-Oct-2-enoyl-CoA + FADH2 (R03777, EC 1.3.3.6, 1.3.8.7, 1.3.8.8). Catalysed by acyl-CoA oxidase: JJ691_42330; acyl-CoA dehydrogenase: acd_1, JJ691_26980, JJ691_35300, JJ691_36560, acd_2, acd_4; long-chain-acyl-CoA dehydrogenase: JJ691_20330, acd_3.
18) trans-Oct-2-enoyl-CoA <=> (S)-3-Hydroxyoctanoyl-CoA. (S)-3-Hydroxyoctanoyl-CoA <=> trans-Oct-2-enoyl-CoA + H2O (R04746, EC 4.2.1.17). Catalysed by enoyl-CoA hydratase: JJ691_83360, paaG_12; 3-hydroxyacyl-CoA dehydrogenase / enoyl-CoA hydratase / 3-hydroxybutyryl-CoA epimerase: JJ691_88820.
19) (S)-3-Hydroxyoctanoyl-CoA <=> 3-Oxooctanoyl-CoA. (S)-3-Hydroxyoctanoyl-CoA + NAD+ <=> 3-Oxooctanoyl-CoA + NADH + H+ (R04745, EC 1.1.1.35). Catalysed by 3-hydroxyacyl-CoA dehydrogenase / enoyl-CoA hydratase / 3-hydroxybutyryl-CoA epimerase: JJ691_88820.
20) 3-Oxooctanoyl-CoA <=> Hexanoyl-CoA + Acetyl-CoA. Hexanoyl-CoA + Acetyl-CoA <=> CoA + 3-Oxooctanoyl-CoA (R04747, EC 2.3.1.16). Catalysed by acetyl-CoA acyltransferase: atoB_1, JJ691_41240, fadA_3, fadA_5.
21) Hexanoyl-CoA <=> trans-Hex-2-enoyl-CoA. Hexanoyl-CoA + FAD <=> trans-Hex-2-enoyl-CoA + FADH2 (R04751, EC 1.3.3.6, 1.3.8.7, 1.3.8.8). Catalysed by acyl-CoA oxidase: JJ691_42330; acyl-CoA dehydrogenase: acd_1, JJ691_26980, JJ691_35300, JJ691_36560, acd_2, acd_4; long-chain-acyl-CoA dehydrogenase: JJ691_20330, acd_3.
22) trans-Hex-2-enoyl-CoA <=> (S)-Hydroxyhexanoyl-CoA. (S)-Hydroxyhexanoyl-CoA <=> trans-Hex-2-enoyl-CoA + H2O (R04749, EC 4.2.1.17). Catalysed by enoyl-CoA hydratase: JJ691_83360, paaG_12; 3-hydroxyacyl-CoA dehydrogenase / enoyl-CoA hydratase / 3-hydroxybutyryl-CoA epimerase: JJ691_88820.
23) (S)-Hydroxyhexanoyl-CoA <=> 3-Oxohexanoyl-CoA. (S)-Hydroxyhexanoyl-CoA + NAD+ <=> 3-Oxohexanoyl-CoA + NADH + H+ (R04748, EC 1.1.1.35). Catalysed by 3-hydroxyacyl-CoA dehydrogenase / enoyl-CoA hydratase / 3-hydroxybutyryl-CoA epimerase: JJ691_88820.
24) 3-Oxohexanoyl-CoA <=> Butanoyl-CoA + Acetyl-CoA. Acetyl-CoA + Butanoyl-CoA <=> CoA + 3-Oxohexanoyl-CoA (R01177, EC 2.3.1.16, 2.3.1.9). Catalysed by acetyl-CoA C-acetyltransferase: JJ691_04570, atoB_1, atoB_2 (JJ691_41170), JJ691_41240, atoB_3 (JJ691_69330), atoB_4 (JJ691_79160), JJ691_88830, atoB_5 (JJ691_90460); acetyl-CoA acyltransferase: atoB_1, JJ691_41240, fadA_3, fadA_5.
25) Butanoyl-CoA <=> Crotonoyl-CoA. Butanoyl-CoA + FAD <=> FADH2 + Crotonoyl-CoA (R01175, EC 1.3.3.6, 1.3.8.7). Catalysed by acyl-CoA oxidase: JJ691_42330; acyl-CoA dehydrogenase: acd_1, JJ691_26980, JJ691_35300, JJ691_36560, acd_2, acd_4.
26) Crotonoyl-CoA <=> (S)-3-Hydroxybutanoyl-CoA. (S)-3-Hydroxybutanoyl-CoA <=> Crotonoyl-CoA + H2O (R03026, EC 4.2.1.150, 4.2.1.17). Catalysed by enoyl-CoA hydratase: JJ691_83360, paaG_12; short-chain-enoyl-CoA hydratase: JJ691_47320; 3-hydroxyacyl-CoA dehydrogenase / enoyl-CoA hydratase / 3-hydroxybutyryl-CoA epimerase: JJ691_88820.
27) (S)-3-Hydroxybutanoyl-CoA <=> Acetoacetyl-CoA. (S)-3-Hydroxybutanoyl-CoA + NAD+ <=> Acetoacetyl-CoA + NADH + H+ (R01975, EC 1.1.1.35). Catalysed by 3-hydroxyacyl-CoA dehydrogenase / enoyl-CoA hydratase / 3-hydroxybutyryl-CoA epimerase: JJ691_88820.
28) Acetoacetyl-CoA <=> Acetyl-CoA. 2 Acetyl-CoA <=> CoA + Acetoacetyl-CoA (R00238, EC 2.3.1.16, 2.3.1.9). Catalysed by acetyl-CoA C-acetyltransferase: JJ691_04570, atoB_1, atoB_2, JJ691_41240, atoB_3, atoB_4, JJ691_88830, atoB_5; acetyl-CoA acyltransferase: atoB_1, JJ691_41240, fadA_3, fadA_5.

Citrate cycle (TCA cycle, Krebs cycle) (module M00009, complete in this genome):
1) Acetyl-CoA + Oxaloacetate <=> Citrate. Citrate + CoA <=> Acetyl-CoA + H2O + Oxaloacetate (R00351, EC 2.3.3.1). Catalysed by citrate synthase: gltA_1 (JJ691_32720), gltA_2 (JJ691_71830), gltA_3 (JJ691_71990), JJ691_99880, JJ691_99890.
2) Citrate <=> Isocitrate. Citrate <=> cis-Aconitate + H2O (R01325, EC 4.2.1.3). Catalysed by aconitate hydratase A / 2-methylisocitrate dehydratase: acnA_2 (JJ691_102420), acnA_1 (JJ691_43000). Then: Isocitrate <=> cis-Aconitate + H2O (R01900, EC 4.2.1.3). Catalysed by aconitate hydratase A / 2-methylisocitrate dehydratase: acnA_2, acnA_1. Alternatively: Citrate <=> Isocitrate (R01324, EC 4.2.1.3). Catalysed by aconitate hydratase A / 2-methylisocitrate dehydratase: acnA_2, acnA_1.
3) Isocitrate <=> 2-Oxoglutarate. Isocitrate + NADP+ <=> Oxalosuccinate + NADPH + H+ (R01899, EC 1.1.1.42). Catalysed by isocitrate dehydrogenase: icd (JJ691_85730). Then: Oxalosuccinate <=> 2-Oxoglutarate + CO2 (R00268, EC 1.1.1.42). Catalysed by isocitrate dehydrogenase: icd. Alternatively: Isocitrate + NADP+ <=> 2-Oxoglutarate + CO2 + NADPH + H+ (R00267, EC 1.1.1.42). Catalysed by isocitrate dehydrogenase: icd.
4) 2-Oxoglutarate + Enzyme N6-(lipoyl)lysine => [Dihydrolipoyllysine-residue succinyltransferase] S-succinyldihydrolipoyllysine. 2-Oxoglutarate + Thiamin diphosphate <=> 3-Carboxy-1-hydroxypropyl-ThPP + CO2 (R00621, EC 1.2.4.2). Catalysed by multifunctional 2-oxoglutarate metabolism enzyme: kgd (JJ691_87980). Then: 3-Carboxy-1-hydroxypropyl-ThPP + Enzyme N6-(lipoyl)lysine <=> [Dihydrolipoyllysine-residue succinyltransferase] S-succinyldihydrolipoyllysine + Thiamin diphosphate (R03316, EC 1.2.4.2). Catalysed by multifunctional 2-oxoglutarate metabolism enzyme: kgd. Alternatively: 2-Oxoglutarate + Enzyme N6-(lipoyl)lysine <=> [Dihydrolipoyllysine-residue succinyltransferase] S-succinyldihydrolipoyllysine + CO2 (R01700, EC 1.2.4.2). Catalysed by multifunctional 2-oxoglutarate metabolism enzyme: kgd.
5) [Dihydrolipoyllysine-residue succinyltransferase] S-succinyldihydrolipoyllysine => Succinyl-CoA + Enzyme N6-(dihydrolipoyl)lysine. Succinyl-CoA + Enzyme N6-(dihydrolipoyl)lysine <=> CoA + [Dihydrolipoyllysine-residue succinyltransferase] S-succinyldihydrolipoyllysine (R02570, EC 2.3.1.61). Catalysed by 2-oxoglutarate dehydrogenase E2 component (dihydrolipoamide succinyltransferase): JJ691_47740; multifunctional 2-oxoglutarate metabolism enzyme: kgd.
6) Enzyme N6-(dihydrolipoyl)lysine <=> Enzyme N6-(lipoyl)lysine. Enzyme N6-(dihydrolipoyl)lysine + NAD+ <=> Enzyme N6-(lipoyl)lysine + NADH + H+ (R07618, EC 1.8.1.4). Catalysed by dihydrolipoyl dehydrogenase: pdhD_2 (JJ691_55460), pdhD_4 (JJ691_58350).
Alternative to steps 4-5: 2-Oxoglutarate <=> Succinyl-CoA. 2 Reduced ferredoxin + Succinyl-CoA + CO2 + 2 H+ <=> 2 Oxidized ferredoxin + 2-Oxoglutarate + CoA (R01197, EC 1.2.7.11, 1.2.7.3). Catalysed by 2-oxoglutarate/2-oxoacid ferredoxin oxidoreductase subunit alpha: korA (JJ691_83350); 2-oxoglutarate/2-oxoacid ferredoxin oxidoreductase subunit beta: korB (JJ691_83340).
7) Succinyl-CoA <=> Succinate. ATP + Succinate + CoA <=> ADP + Orthophosphate + Succinyl-CoA (R00405, EC 6.2.1.5). Catalysed by succinyl-CoA synthetase alpha subunit: sucD (JJ691_01480), JJ691_85370; succinyl-CoA synthetase beta subunit: sucC_1 (JJ691_01490), sucC_2 (JJ691_85360).
8) Succinate <=> Fumarate. Quinone + Succinate <=> Hydroquinone + Fumarate (R02164, EC 1.3.5.1). Catalysed by succinate dehydrogenase flavoprotein subunit: sdhA_1 (JJ691_52720), sdhA_2 (JJ691_85960), sdhA_3 (JJ691_99050); succinate dehydrogenase iron-sulfur subunit: sdhB_1 (JJ691_52710), sdhB_2 (JJ691_85950), sdhB_3 (JJ691_99060); succinate dehydrogenase cytochrome b subunit: sdhC_1 (JJ691_52730), sdhC_2 (JJ691_85980); succinate dehydrogenase membrane anchor subunit: sdhD (JJ691_85970).
9) Fumarate <=> (S)-Malate. (S)-Malate <=> Fumarate + H2O (R01082, EC 4.2.1.2). Catalysed by fumarate hydratase, class I: JJ691_97430; fumarate hydratase, class II: fumC_1 (JJ691_48620), fumC_2 (JJ691_68980).
10) (S)-Malate <=> Oxaloacetate. (S)-Malate + NAD+ <=> Oxaloacetate + NADH + H+ (R00342, EC 1.1.1.37). Catalysed by malate dehydrogenase: JJ691_85600.

Pentose phosphate pathway (Pentose phosphate cycle) (module M00004, complete in this genome):
1) beta-D-Glucose 6-phosphate <=> D-Glucono-1,5-lactone 6-phosphate. beta-D-Glucose 6-phosphate + NADP+ <=> D-Glucono-1,5-lactone 6-phosphate + NADPH + H+ (R02736, EC 1.1.1.363, 1.1.1.49). Catalysed by glucose-6-phosphate 1-dehydrogenase: zwf (JJ691_44410), JJ691_66140. Alternatively: beta-D-Glucose 6-phosphate + NAD+ <=> D-Glucono-1,5-lactone 6-phosphate + NADH + H+ (R10907, EC 1.1.1.363). Catalysed by glucose-6-phosphate 1-dehydrogenase: zwf, JJ691_66140.
2) D-Glucono-1,5-lactone 6-phosphate <=> 6-Phospho-D-gluconate. D-Glucono-1,5-lactone 6-phosphate + H2O <=> 6-Phospho-D-gluconate (R02035, EC 3.1.1.31). Catalysed by 6-phosphogluconolactonase: pgl (JJ691_44430); 6-phosphogluconolactonase: JJ691_08170, JJ691_51760.
3) 6-Phospho-D-gluconate <=> D-Ribulose 5-phosphate. 6-Phospho-D-gluconate + NADP+ <=> D-Ribulose 5-phosphate + CO2 + NADPH + H+ (R01528, EC 1.1.1.44). Catalysed by 6-phosphogluconate dehydrogenase: gnd_1 (JJ691_77660), gnd_2 (JJ691_95940). Alternatively: 6-Phospho-D-gluconate + NAD+ <=> D-Ribulose 5-phosphate + CO2 + NADH + H+ (R10221, EC 1.1.1.343). Catalysed by 6-phosphogluconate dehydrogenase: gnd_1, gnd_2.
4) D-Ribulose 5-phosphate <=> D-Xylulose 5-phosphate (R01529, EC 5.1.3.1). Catalysed by ribulose-phosphate 3-epimerase: rpe (JJ691_44870).
5) From the product of step 3: D-Ribulose 5-phosphate <=> D-Ribose 5-phosphate. D-Ribose 5-phosphate <=> D-Ribulose 5-phosphate (R01056, EC 5.3.1.6). Catalysed by ribose 5-phosphate isomerase B: JJ691_58620, JJ691_81900.
6) D-Ribose 5-phosphate + D-Xylulose 5-phosphate <=> Sedoheptulose 7-phosphate + D-Glyceraldehyde 3-phosphate. Sedoheptulose 7-phosphate + D-Glyceraldehyde 3-phosphate <=> D-Ribose 5-phosphate + D-Xylulose 5-phosphate (R01641, EC 2.2.1.1). Catalysed by transketolase: JJ691_27050, JJ691_27060, tktA (JJ691_44380).
7) Sedoheptulose 7-phosphate + D-Glyceraldehyde 3-phosphate <=> D-Erythrose 4-phosphate + D-Fructose 6-phosphate (R08575, EC 2.2.1.2). Catalysed by transaldolase: talA (JJ691_44390).
8) D-Erythrose 4-phosphate + D-Xylulose 5-phosphate <=> D-Fructose 6-phosphate + D-Glyceraldehyde 3-phosphate. D-Fructose 6-phosphate + D-Glyceraldehyde 3-phosphate <=> D-Erythrose 4-phosphate + D-Xylulose 5-phosphate (R01067, EC 2.2.1.1). Catalysed by transketolase: JJ691_27050, JJ691_27060, tktA.
9) D-Fructose 6-phosphate <=> alpha-D-Glucose 6-phosphate. alpha-D-Glucose 6-phosphate <=> D-Fructose 6-phosphate (R13199, EC 5.3.1.9). Catalysed by glucose-6-phosphate isomerase: pgi (JJ691_44400).
10) alpha-D-Glucose 6-phosphate <=> beta-D-Glucose 6-phosphate (R02739, EC 5.3.1.9). Catalysed by glucose-6-phosphate isomerase: pgi.

Valine/isoleucine biosynthesis, pyruvate => valine / 2-oxobutanoate => isoleucine (module M00019, complete in this genome):
1) Pyruvate <=> (S)-2-Acetolactate. (S)-2-Acetolactate + CO2 <=> 2 Pyruvate (R00226, EC 2.2.1.6). Catalysed by acetolactate synthase I/II/III large subunit: JJ691_11850, JJ691_44990, ilvB_3 (JJ691_91770); acetolactate synthase I/III small subunit: ilvH (JJ691_91780).
2) (S)-2-Acetolactate <=> 3-Hydroxy-3-methyl-2-oxobutanoic acid (R05071, EC 1.1.1.86). Catalysed by ketol-acid reductoisomerase: ilvC (JJ691_91790).
3) 3-Hydroxy-3-methyl-2-oxobutanoic acid => (R)-2,3-Dihydroxy-3-methylbutanoate. (R)-2,3-Dihydroxy-3-methylbutanoate + NADP+ <=> 3-Hydroxy-3-methyl-2-oxobutanoic acid + NADPH + H+ (R04440, EC 1.1.1.86). Catalysed by ketol-acid reductoisomerase: ilvC.
Alternative to steps 2-3: (S)-2-Acetolactate => (R)-2,3-Dihydroxy-3-methylbutanoate. (R)-2,3-Dihydroxy-3-methylbutanoate + NADP+ <=> (S)-2-Acetolactate + NADPH + H+ (R04439, EC 1.1.1.86). Catalysed by ketol-acid reductoisomerase: ilvC.
4) (R)-2,3-Dihydroxy-3-methylbutanoate <=> 3-Methyl-2-oxobutanoic acid. (R)-2,3-Dihydroxy-3-methylbutanoate <=> 3-Methyl-2-oxobutanoic acid + H2O (R04441, EC 4.2.1.9). Catalysed by dihydroxy-acid dehydratase: ilvD_2 (JJ691_91750).
5) 3-Methyl-2-oxobutanoic acid <=> L-Valine. L-Valine + 2-Oxoglutarate <=> 3-Methyl-2-oxobutanoic acid + L-Glutamate (R01214, EC 2.6.1.42). Catalysed by branched-chain amino acid aminotransferase: JJ691_11550, JJ691_27030, ilvE (JJ691_55390).
6) New starting compound: 2-Oxobutanoate <=> (S)-2-Aceto-2-hydroxybutanoate. Pyruvate + 2-Oxobutanoate <=> (S)-2-Aceto-2-hydroxybutanoate + CO2 (R08648, EC 2.2.1.6). Catalysed by acetolactate synthase I/II/III large subunit: JJ691_11850, JJ691_44990, ilvB_3; acetolactate synthase I/III small subunit: ilvH.
7) (S)-2-Aceto-2-hydroxybutanoate <=> (R)-3-Hydroxy-3-methyl-2-oxopentanoate (R05069, EC 1.1.1.86). Catalysed by ketol-acid reductoisomerase: ilvC.
8) (R)-3-Hydroxy-3-methyl-2-oxopentanoate => (R)-2,3-Dihydroxy-3-methylpentanoate. (R)-2,3-Dihydroxy-3-methylpentanoate + NADP+ <=> (R)-3-Hydroxy-3-methyl-2-oxopentanoate + NADPH + H+ (R05068, EC 1.1.1.86). Catalysed by ketol-acid reductoisomerase: ilvC.
9) (R)-2,3-Dihydroxy-3-methylpentanoate <=> (S)-3-Methyl-2-oxopentanoic acid. (R)-2,3-Dihydroxy-3-methylpentanoate <=> (S)-3-Methyl-2-oxopentanoic acid + H2O (R05070, EC 4.2.1.9). Catalysed by dihydroxy-acid dehydratase: ilvD_2.
10) (S)-3-Methyl-2-oxopentanoic acid <=> L-Isoleucine. L-Isoleucine + 2-Oxoglutarate <=> (S)-3-Methyl-2-oxopentanoic acid + L-Glutamate (R02199, EC 2.6.1.42). Catalysed by branched-chain amino acid aminotransferase: JJ691_11550, JJ691_27030, ilvE.

De novo purine biosynthesis, PRPP + glutamine => IMP (module M00048, complete in this genome):
1) 5-Phospho-alpha-D-ribose 1-diphosphate + L-Glutamine <=> 5-Phosphoribosylamine. 5-Phosphoribosylamine + Diphosphate + L-Glutamate <=> L-Glutamine + 5-Phospho-alpha-D-ribose 1-diphosphate + H2O (R01072, EC 2.4.2.14). Catalysed by amidophosphoribosyltransferase: purF (JJ691_80500).
2) 5-Phosphoribosylamine <=> 5'-Phosphoribosylglycinamide. ATP + 5-Phosphoribosylamine + Glycine <=> ADP + Orthophosphate + 5'-Phosphoribosylglycinamide (R04144, EC 6.3.4.13). Catalysed by phosphoribosylamine---glycine ligase: purD_2 (JJ691_23170), purD_4 (JJ691_80100).
3) 5'-Phosphoribosylglycinamide <=> 5'-Phosphoribosyl-N-formylglycinamide. 10-Formyltetrahydrofolate + 5'-Phosphoribosylglycinamide <=> Tetrahydrofolate + 5'-Phosphoribosyl-N-formylglycinamide (R04325, EC 2.1.2.2). Catalysed by phosphoribosylglycinamide formyltransferase 1: purN (JJ691_85400).
4) 5'-Phosphoribosyl-N-formylglycinamide <=> 2-(Formamido)-N1-(5'-phosphoribosyl)acetamidine. ATP + 5'-Phosphoribosyl-N-formylglycinamide + L-Glutamine + H2O <=> ADP + Orthophosphate + 2-(Formamido)-N1-(5'-phosphoribosyl)acetamidine + L-Glutamate (R04463, EC 6.3.5.3). Catalysed by phosphoribosylformylglycinamidine synthase subunit PurS: purL_1 (JJ691_80320); phosphoribosylformylglycinamidine synthase subunit PurQ / glutaminase: purL_2 (JJ691_80330); phosphoribosylformylglycinamidine synthase subunit PurL: purL_3 (JJ691_80340).
5) 2-(Formamido)-N1-(5'-phosphoribosyl)acetamidine <=> Aminoimidazole ribotide. ATP + 2-(Formamido)-N1-(5'-phosphoribosyl)acetamidine <=> ADP + Orthophosphate + Aminoimidazole ribotide (R04208, EC 6.3.3.1). Catalysed by phosphoribosylformylglycinamidine cyclo-ligase: purM (JJ691_80510).
6) Aminoimidazole ribotide <=> 5-Carboxyamino-1-(5-phospho-D-ribosyl)imidazole. ATP + Aminoimidazole ribotide + HCO3- <=> ADP + Orthophosphate + 5-Carboxyamino-1-(5-phospho-D-ribosyl)imidazole (R07404, EC 6.3.4.18). Catalysed by 5-(carboxyamino)imidazole ribonucleotide synthase: purK (JJ691_86960).
